KBase model GCF_000648515.1: Transport
Organism: Citrobacter freundii CFNIH1
93 reactions and 109 genes.
The model file names no subsystems; reactions are grouped by the subsystem or pathway that their identifiers have in BiGG, VMH, KEGG or MetaCyc, so a group may be only a fragment of its pathway.

- H+ [extracellular space] + Adenosine [extracellular space] <=> H+ [cytosol] + Adenosine [cytosol]. ADNt2r, encoded by CFNIH1_RS00285 and CFNIH1_RS01765.
- H+ [extracellular space] + Fumarate [extracellular space] <=> H+ [cytosol] + Fumarate [cytosol]. Transport of dicarboxylates, extracellular (EC 2.A.56.-.-), encoded by CFNIH1_RS08865 or CFNIH1_RS13100.
- Succinate [extracellular space] + H+ [extracellular space] <=> Succinate [cytosol] + H+ [cytosol]. Transport of succinate, extracellular (EC 2.A.56.-.-), encoded by CFNIH1_RS08865 or CFNIH1_RS13100.
- H2O [cytosol] + ATP [cytosol] + L-methionine R-oxide [extracellular space] => ADP [cytosol] + Phosphate [cytosol] + H+ [cytosol] + L-methionine R-oxide [cytosol]. L-methionine R-oxide transport via ABC system, encoded by CFNIH1_RS12470 and CFNIH1_RS10510 and CFNIH1_RS12480 and CFNIH1_RS16655 and CFNIH1_RS10505 and CFNIH1_RS16650 and CFNIH1_RS06235.
- H2O [cytosol] + ATP [cytosol] + Pb [cytosol] => ADP [cytosol] + Phosphate [cytosol] + H+ [cytosol] + Pb [extracellular space]. Lead (Pb+2) ABC transporter, encoded by CFNIH1_RS12400 and CFNIH1_RS01950 and CFNIH1_RS04915.
- Glycine [extracellular space] + H+ [extracellular space] <=> Glycine [cytosol] + H+ [cytosol]. glycine transport in/out via proton symport (EC 2.A.3.1.-), encoded by CFNIH1_RS08570 or CFNIH1_RS09605.
- H2O [cytosol] + ATP [cytosol] + L-alanylglycine [extracellular space] => ADP [cytosol] + Phosphate [cytosol] + H+ [cytosol] + L-alanylglycine [cytosol]. oligopeptide-transporting ATPase (EC 3.6.3.23, 3.A.1.5.-), encoded by CFNIH1_RS19040 or (CFNIH1_RS19050 and CFNIH1_RS21875) or CFNIH1_RS19045 or (CFNIH1_RS17580 and CFNIH1_RS05250 and CFNIH1_RS17865) or (CFNIH1_RS12185 and CFNIH1_RS19060 and CFNIH1_RS14725).
- H+ [extracellular space] + Deoxyuridine [extracellular space] <=> H+ [cytosol] + Deoxyuridine [cytosol]. deoxyuridine transport in via proton symport, encoded by CFNIH1_RS00285 and CFNIH1_RS01765.
- H2O [cytosol] + ATP [cytosol] + ala-L-Thr-L [extracellular space] => ADP [cytosol] + Phosphate [cytosol] + H+ [cytosol] + ala-L-Thr-L [cytosol]. Dipeptide transport via ABC system (ala-thr) (EC 3.A.1.5.-), encoded by CFNIH1_RS19040 or (CFNIH1_RS19050 and CFNIH1_RS21875) or CFNIH1_RS19045 or (CFNIH1_RS17580 and CFNIH1_RS05250 and CFNIH1_RS17865) or (CFNIH1_RS12185 and CFNIH1_RS19060 and CFNIH1_RS14725).
- PPi [cytosol] + H+ [cytosol] => PPi [extracellular space] + H+ [extracellular space]. phosphate ABC transporter permease protein, encoded by CFNIH1_RS05045.
- H2O [cytosol] + ATP [cytosol] + ala-L-glu-L [extracellular space] => ADP [cytosol] + Phosphate [cytosol] + H+ [cytosol] + ala-L-glu-L [cytosol]. Dipeptide transport via ABC system (ala-glu) (EC 3.A.1.5.-), encoded by CFNIH1_RS19040 or (CFNIH1_RS19050 and CFNIH1_RS21875) or CFNIH1_RS19045 or (CFNIH1_RS17580 and CFNIH1_RS05250 and CFNIH1_RS17865) or (CFNIH1_RS12185 and CFNIH1_RS19060 and CFNIH1_RS14725).
- Phosphoenolpyruvate [cytosol] + Salicin [extracellular space] <=> Pyruvate [cytosol] + Salicin-6P [cytosol]. salicin transport via PEP:Pyr PTS, encoded by CFNIH1_RS22985 and CFNIH1_RS23145.
- H+ [extracellular space] + Inosine [extracellular space] <=> H+ [cytosol] + Inosine [cytosol]. INSt2r, encoded by CFNIH1_RS00285 and CFNIH1_RS01765.
- H+ [extracellular space] + Cytidine [extracellular space] <=> H+ [cytosol] + Cytidine [cytosol]. Transport of cytidine, extracellular, encoded by CFNIH1_RS00285 and CFNIH1_RS01765.
- H+ [extracellular space] + Glycerol-3-phosphate [extracellular space] <=> H+ [cytosol] + Glycerol-3-phosphate [cytosol]. glycerol-3-phosphate transport in via proton symport, encoded by CFNIH1_RS22430.
- H+ [extracellular space] + Thymidine [extracellular space] <=> H+ [cytosol] + Thymidine [cytosol]. Transport of thymidine, extracellular, encoded by CFNIH1_RS00285 and CFNIH1_RS01765.
- H+ [extracellular space] + L-Leucine [extracellular space] <=> H+ [cytosol] + L-Leucine [cytosol]. Branched chain amino acid:H+ symporter (Leucine), encoded by CFNIH1_RS11890.
- H2O [cytosol] + ATP [cytosol] + Cys-Gly [extracellular space] => ADP [cytosol] + Phosphate [cytosol] + H+ [cytosol] + Cys-Gly [cytosol]. oligopeptide-transporting ATPase (EC 3.6.3.23, 3.A.1.5.-), encoded by CFNIH1_RS19040 or (CFNIH1_RS19050 and CFNIH1_RS21875) or CFNIH1_RS19045 or (CFNIH1_RS17580 and CFNIH1_RS05250 and CFNIH1_RS17865) or (CFNIH1_RS12185 and CFNIH1_RS19060 and CFNIH1_RS14725).
- (R)-3-Hydroxybutanoate [extracellular space] <=> (R)-3-Hydroxybutanoate [cytosol]. transport of (r)-3-hydroxybutanoate [extraorganism-cytosol](passive), encoded by CFNIH1_RS17630.
- NH3 [extracellular space] <=> NH3 [cytosol]. Ammonia transport via diffusion, encoded by CFNIH1_RS12220.
- H2O [cytosol] + ATP [cytosol] + Ni2+ [extracellular space] => ADP [cytosol] + Phosphate [cytosol] + H+ [cytosol] + Ni2+ [cytosol]. nickel transport via ABC system (EC 3.6.3.24, 7.2.2.i), encoded by CFNIH1_RS17175.
- H2O [cytosol] + ATP [cytosol] + hexanesulfonate [extracellular space] => ADP [cytosol] + Phosphate [cytosol] + H+ [cytosol] + hexanesulfonate [cytosol]. hexanesulfonate transport via ABC system, encoded by CFNIH1_RS14545 and CFNIH1_RS14535 and CFNIH1_RS14530.
- H2O [cytosol] + ATP [cytosol] + Gly-Met [extracellular space] => ADP [cytosol] + Phosphate [cytosol] + H+ [cytosol] + Gly-Met [cytosol]. oligopeptide-transporting ATPase (EC 3.6.3.23, 3.A.1.5.-), encoded by CFNIH1_RS19040 or (CFNIH1_RS19050 and CFNIH1_RS21875) or CFNIH1_RS19045 or (CFNIH1_RS17580 and CFNIH1_RS05250 and CFNIH1_RS17865) or (CFNIH1_RS12185 and CFNIH1_RS19060 and CFNIH1_RS14725).
- H+ [extracellular space] + GABA [extracellular space] <=> H+ [cytosol] + GABA [cytosol]. Proline-specific permease, encoded by CFNIH1_RS00315.
- 2 Phosphate [cytosol] + D-glucose-6-phosphate [extracellular space] <=> 2 Phosphate [extracellular space] + D-glucose-6-phosphate [cytosol]. Glucose-6-phosphate transport via phosphate antiport, encoded by CFNIH1_RS06360.
- 0.5 O2 [cytosol] + 2.5 H+ [cytosol] + Ubiquinol-8 [cytosol] => H2O [cytosol] + 2.5 H+ [extracellular space] + Ubiquinone-8 [cytosol]. cytochrome oxidase bo3 (ubiquinol-8: 2.5 protons), encoded by CFNIH1_RS12120 or CFNIH1_RS12110 or CFNIH1_RS12105 or CFNIH1_RS12115 or (CFNIH1_RS17090 and CFNIH1_RS13605 and CFNIH1_RS17095 and CFNIH1_RS13610 and CFNIH1_RS17940 and CFNIH1_RS17945 and CFNIH1_RS11405 and CFNIH1_RS11400) or CFNIH1_RS13500 or (CFNIH1_RS14280 and CFNIH1_RS14275).
- H+ [extracellular space] + Deoxyadenosine [extracellular space] <=> H+ [cytosol] + Deoxyadenosine [cytosol]. Transport of deoxyadenosine, extracellular, encoded by CFNIH1_RS00285 and CFNIH1_RS01765.
- H+ [extracellular space] + Palmitate [extracellular space] <=> H+ [cytosol] + Palmitate [cytosol]. Hexadecanoate transport via proton symport, encoded by CFNIH1_RS22870.
- H2O [cytosol] + ATP [cytosol] + ala-L-asp-L [extracellular space] => ADP [cytosol] + Phosphate [cytosol] + H+ [cytosol] + ala-L-asp-L [cytosol]. oligopeptide-transporting ATPase (EC 3.6.3.23, 3.A.1.5.-), encoded by CFNIH1_RS19040 or (CFNIH1_RS19050 and CFNIH1_RS21875) or CFNIH1_RS19045 or (CFNIH1_RS17580 and CFNIH1_RS05250 and CFNIH1_RS17865) or (CFNIH1_RS12185 and CFNIH1_RS19060 and CFNIH1_RS14725).
- H+ [extracellular space] + Deoxycytidine [extracellular space] <=> H+ [cytosol] + Deoxycytidine [cytosol]. Transport of deoxycytidine, extracellular, encoded by CFNIH1_RS00285 and CFNIH1_RS01765.
- H+ [extracellular space] + L-Isoleucine [extracellular space] <=> H+ [cytosol] + L-Isoleucine [cytosol]. Branched chain amino acid:H+ symporter (Isoleucine), encoded by CFNIH1_RS11890.
- H2O [cytosol] + ATP [cytosol] + Gly-Phe [extracellular space] => ADP [cytosol] + Phosphate [cytosol] + H+ [cytosol] + Gly-Phe [cytosol]. Gly-Phe ABC transporters (EC 3.A.1.5.-), encoded by CFNIH1_RS19040 or (CFNIH1_RS19050 and CFNIH1_RS21875) or CFNIH1_RS19045 or (CFNIH1_RS17580 and CFNIH1_RS05250 and CFNIH1_RS17865) or (CFNIH1_RS12185 and CFNIH1_RS19060 and CFNIH1_RS14725).
- H+ [extracellular space] + D-Serine [extracellular space] <=> H+ [cytosol] + D-Serine [cytosol]. D-serine transport via proton symport (EC 2.A.3.1.-), encoded by CFNIH1_RS08570.
- L-Serine [extracellular space] + H+ [extracellular space] <=> L-Serine [cytosol] + H+ [cytosol]. SERt2 (EC 2.A.42.-.-), encoded by CFNIH1_RS08570 or (CFNIH1_RS00915 and CFNIH1_RS02760 and CFNIH1_RS05220 and CFNIH1_RS18300).
- H2O [cytosol] + ATP [cytosol] + Ferrichrome [extracellular space] => ADP [cytosol] + Phosphate [cytosol] + H+ [cytosol] + Ferrichrome [cytosol]. ferrichrome transport via ABC system, encoded by CFNIH1_RS10295 and CFNIH1_RS10285 and CFNIH1_RS10290.
- L-Aspartate [extracellular space] + H+ [extracellular space] <=> L-Aspartate [cytosol] + H+ [cytosol]. Aspartate-H+ symport, encoded by CFNIH1_RS07955.
- L-Alanine [extracellular space] + H+ [extracellular space] <=> L-Alanine [cytosol] + H+ [cytosol]. L-alanine transport in via proton symport, encoded by CFNIH1_RS09605.
- H2O [cytosol] + ATP [cytosol] + Gly-Cys [extracellular space] => ADP [cytosol] + Phosphate [cytosol] + H+ [cytosol] + Gly-Cys [cytosol]. Gly-Cys ABC transporters (EC 3.A.1.5.-), encoded by CFNIH1_RS19040 or (CFNIH1_RS19050 and CFNIH1_RS21875) or CFNIH1_RS19045 or (CFNIH1_RS17580 and CFNIH1_RS05250 and CFNIH1_RS17865) or (CFNIH1_RS12185 and CFNIH1_RS19060 and CFNIH1_RS14725).
- H+ [extracellular space] + Deoxyguanosine [extracellular space] <=> H+ [cytosol] + Deoxyguanosine [cytosol]. deoxyguanosine transport in via proton symport, encoded by CFNIH1_RS00285 and CFNIH1_RS01765.
- H+ [extracellular space] + XAN [extracellular space] <=> H+ [cytosol] + XAN [cytosol]. Xanthine ion-coupled transport (EC 2.A.40.-.-), encoded by CFNIH1_RS05835 and CFNIH1_RS12535.
- H2O [cytosol] + ATP [cytosol] + Gly-Gln [extracellular space] => ADP [cytosol] + Phosphate [cytosol] + H+ [cytosol] + Gly-Gln [cytosol]. oligopeptide-transporting ATPase (EC 3.6.3.23, 3.A.1.5.-), encoded by CFNIH1_RS19040 or (CFNIH1_RS19050 and CFNIH1_RS21875) or CFNIH1_RS19045 or (CFNIH1_RS17580 and CFNIH1_RS05250 and CFNIH1_RS17865) or (CFNIH1_RS12185 and CFNIH1_RS19060 and CFNIH1_RS14725).
- H+ [extracellular space] + Allantoin [extracellular space] <=> H+ [cytosol] + Allantoin [cytosol]. allantoin transport in via proton symport, encoded by CFNIH1_RS12525.
- H+ [extracellular space] + Deoxyinosine [extracellular space] <=> H+ [cytosol] + Deoxyinosine [cytosol]. deoxyinosine transport in via proton symport, encoded by CFNIH1_RS00285 and CFNIH1_RS01765.
- H2O [cytosol] + ATP [cytosol] + Vitamin B12r [extracellular space] => ADP [cytosol] + Phosphate [cytosol] + H+ [cytosol] + Vitamin B12r [cytosol]. ATP phosphohydrolase (vitamin B12-importing) (EC 3.6.3.33), encoded by CFNIH1_RS16420 and CFNIH1_RS10320 and CFNIH1_RS16410.
- H+ [extracellular space] + D-Alanine [extracellular space] <=> H+ [cytosol] + D-Alanine [cytosol]. D-alanine transport via proton symport (EC 2.A.3.1.-), encoded by CFNIH1_RS08570 or CFNIH1_RS08570.
- H+ [extracellular space] + Cytosine [extracellular space] <=> H+ [cytosol] + Cytosine [cytosol]. cytosine transport in via proton symport, encoded by CFNIH1_RS03265.
- H+ [extracellular space] + D-Galactonate [extracellular space] <=> H+ [cytosol] + D-Galactonate [cytosol]. D-galactonate transport via proton symport, reversible, encoded by CFNIH1_RS09290.
- L-Malate [extracellular space] + Na+ [extracellular space] <=> L-Malate [cytosol] + Na+ [cytosol]. Na+/malate symporter, encoded by CFNIH1_RS01295 and CFNIH1_RS02295 and CFNIH1_RS07100.
- H+ [extracellular space] + L-Malate [extracellular space] <=> H+ [cytosol] + L-Malate [cytosol]. Maltose permease MAL31 (EC 2.A.56.-.-), encoded by CFNIH1_RS01295 and CFNIH1_RS02295 and CFNIH1_RS07100.
- H2O [cytosol] + ATP [cytosol] + Thyminose [extracellular space] => ADP [cytosol] + Phosphate [cytosol] + H+ [cytosol] + Thyminose [cytosol]. monosaccharide-transporting ATPase (EC 3.6.3.17), encoded by CFNIH1_RS00960 and CFNIH1_RS00955 and CFNIH1_RS06710 and CFNIH1_RS08000 and CFNIH1_RS06700 and CFNIH1_RS06695 and CFNIH1_RS08005 and CFNIH1_RS23690 and CFNIH1_RS06705.
- Arsenate [cytosol] => Arsenate [extracellular space]. Arsenate transporter, encoded by CFNIH1_RS19960 and CFNIH1_RS07640.
- Phosphate [cytosol] + H+ [cytosol] => Phosphate [extracellular space] + H+ [extracellular space]. Inorganic phosphate transporter (EC 2.A.20.-.-), encoded by CFNIH1_RS05045.
- L-Tryptophan [extracellular space] + H+ [extracellular space] <=> L-Tryptophan [cytosol] + H+ [cytosol]. L-tryptophan transport in via proton symport (EC 2.A.3.1.-), encoded by (CFNIH1_RS09135 and CFNIH1_RS02945) or CFNIH1_RS10105.
- H2O [cytosol] + ATP [cytosol] + Gly-Tyr [extracellular space] => ADP [cytosol] + Phosphate [cytosol] + H+ [cytosol] + Gly-Tyr [cytosol]. Gly-Try ABC transporters (EC 3.A.1.5.-), encoded by CFNIH1_RS19040 or (CFNIH1_RS19050 and CFNIH1_RS21875) or CFNIH1_RS19045 or (CFNIH1_RS17580 and CFNIH1_RS05250 and CFNIH1_RS17865) or (CFNIH1_RS12185 and CFNIH1_RS19060 and CFNIH1_RS14725).
- H+ [cytosol] + Na+ [extracellular space] <=> H+ [extracellular space] + Na+ [cytosol]. Proton sodium antiport, encoded by CFNIH1_RS09650 or CFNIH1_RS11370.
- H+ [extracellular space] + Myristic acid [extracellular space] <=> H+ [cytosol] + Myristic acid [cytosol]. Tetradecanoate transport via proton symport, encoded by CFNIH1_RS22870.
- H+ [extracellular space] + D-Glucarate [extracellular space] <=> H+ [cytosol] + D-Glucarate [cytosol]. D-glucarate transport via proton symport, reversible (EC 2.A.3.1.-), encoded by (CFNIH1_RS00875 and CFNIH1_RS02815) or CFNIH1_RS02815.
- Co2+ [cytosol] <=> Co2+ [extracellular space]. cobalt transport in/out via permease (no H+), encoded by CFNIH1_RS03725.
- H+ [extracellular space] + Guanosine [extracellular space] <=> H+ [cytosol] + Guanosine [cytosol]. Guanosine ion-coupled transport, encoded by CFNIH1_RS00285 and CFNIH1_RS01765.
- H2O [cytosol] + ATP [cytosol] + L-Methionine S-oxide [extracellular space] => ADP [cytosol] + Phosphate [cytosol] + H+ [cytosol] + L-Methionine S-oxide [cytosol]. L-methionine S-oxide transport via ABC system, encoded by CFNIH1_RS12470 and CFNIH1_RS10510 and CFNIH1_RS12480 and CFNIH1_RS16655 and CFNIH1_RS10505 and CFNIH1_RS16650 and CFNIH1_RS06235.
- Cl- [cytosol] <=> Cl- [extracellular space]. chlorideion transport out via diffusion, encoded by CFNIH1_RS23015.
- 2-Oxoglutarate [extracellular space] + H+ [extracellular space] <=> 2-Oxoglutarate [cytosol] + H+ [cytosol]. Transport of a-ketoglutarate, extracellular (EC 2.A.1.6.-), encoded by (CFNIH1_RS01295 and CFNIH1_RS02295 and CFNIH1_RS07100) or CFNIH1_RS23960.
- H2O [cytosol] + ATP [cytosol] + Ala-Leu [extracellular space] => ADP [cytosol] + Phosphate [cytosol] + H+ [cytosol] + Ala-Leu [cytosol]. oligopeptide-transporting ATPase (EC 3.6.3.23, 3.A.1.5.-), encoded by CFNIH1_RS19040 or (CFNIH1_RS19050 and CFNIH1_RS21875) or CFNIH1_RS19045 or (CFNIH1_RS17580 and CFNIH1_RS05250 and CFNIH1_RS17865) or (CFNIH1_RS12185 and CFNIH1_RS19060 and CFNIH1_RS14725).
- H+ [extracellular space] + Aminoethanol [extracellular space] <=> H+ [cytosol] + Aminoethanol [cytosol]. ethanolamine transport in/out via proton symport (EC 2.A.3.5.-), encoded by CFNIH1_RS23295.
- H2O [cytosol] + ATP [cytosol] + L-Cysteate [extracellular space] => ADP [cytosol] + Phosphate [cytosol] + H+ [cytosol] + L-Cysteate [cytosol]. cysteate transport via ABC system, encoded by CFNIH1_RS14545 and CFNIH1_RS14535 and CFNIH1_RS14530.
- H2O [cytosol] + ATP [cytosol] + gly-asp-L [extracellular space] => ADP [cytosol] + Phosphate [cytosol] + H+ [cytosol] + gly-asp-L [cytosol]. oligopeptide-transporting ATPase (EC 3.6.3.23), encoded by CFNIH1_RS19040 or (CFNIH1_RS19050 and CFNIH1_RS21875) or CFNIH1_RS19045 or (CFNIH1_RS17580 and CFNIH1_RS05250 and CFNIH1_RS17865) or (CFNIH1_RS12185 and CFNIH1_RS19060 and CFNIH1_RS14725).
- H2O [cytosol] + ATP [cytosol] + MOPS [extracellular space] => ADP [cytosol] + Phosphate [cytosol] + H+ [cytosol] + MOPS [cytosol]. MOPS transport via ABC system, encoded by CFNIH1_RS14545 and CFNIH1_RS14535 and CFNIH1_RS14530.
- H+ [extracellular space] + HYXN [extracellular space] <=> H+ [cytosol] + HYXN [cytosol]. Hypoxanthine ion-coupled transport, encoded by CFNIH1_RS06565.
- H2O [cytosol] + ATP [cytosol] + gly-pro-L [extracellular space] => ADP [cytosol] + Phosphate [cytosol] + H+ [cytosol] + gly-pro-L [cytosol]. Dipeptide transport via ABC system (gly-pro-L) (EC 3.A.1.5.-), encoded by CFNIH1_RS19040 or (CFNIH1_RS19050 and CFNIH1_RS21875) or CFNIH1_RS19045 or (CFNIH1_RS17580 and CFNIH1_RS05250 and CFNIH1_RS17865) or (CFNIH1_RS12185 and CFNIH1_RS19060 and CFNIH1_RS14725).
- Sulfate [extracellular space] + H+ [extracellular space] <=> Sulfate [cytosol] + H+ [cytosol]. sulfate transport in via proton symport (EC 2.A.53.-.-), encoded by CFNIH1_RS22310 and CFNIH1_RS14475 and CFNIH1_RS25755.
- H2O [cytosol] + ATP [cytosol] + D-Ribose [cytosol] => ADP [cytosol] + Phosphate [cytosol] + H+ [cytosol] + D-Ribose [extracellular space]. D-ribose transport out via ABC system (EC 3.A.1.2.-), encoded by CFNIH1_RS00960 and CFNIH1_RS00955 and CFNIH1_RS06710 and CFNIH1_RS08000 and CFNIH1_RS06700 and CFNIH1_RS06695 and CFNIH1_RS08005 and CFNIH1_RS23690 and CFNIH1_RS06705.
- H2O [cytosol] + ATP [cytosol] + Gly-Leu [extracellular space] => ADP [cytosol] + Phosphate [cytosol] + H+ [cytosol] + Gly-Leu [cytosol]. Gly-Leu ABC transporters (EC 3.A.1.5.-), encoded by CFNIH1_RS19040 or (CFNIH1_RS19050 and CFNIH1_RS21875) or CFNIH1_RS19045 or (CFNIH1_RS17580 and CFNIH1_RS05250 and CFNIH1_RS17865) or (CFNIH1_RS12185 and CFNIH1_RS19060 and CFNIH1_RS14725).
- H+ [extracellular space] + L-Tyrosine [extracellular space] <=> H+ [cytosol] + L-Tyrosine [cytosol]. TYRt6 (EC 2.A.3.1.-), encoded by CFNIH1_RS10105 or CFNIH1_RS20400.
- H2O [cytosol] + ATP [cytosol] + Mn2+ [extracellular space] => ADP [cytosol] + Phosphate [cytosol] + Mn2+ [cytosol] + H+ [cytosol]. ABC-type manganese permease complex (EC 3.6.3.35, 3.A.1.15.-, 7.2.2.c), encoded by CFNIH1_RS00685 and CFNIH1_RS00675 and CFNIH1_RS00690 and CFNIH1_RS00680.
- O2 [extracellular space] <=> O2 [cytosol]. O2 transport via diffusion, no gene assigned.
- H2O [cytosol] + ATP [cytosol] + Vitamin B12 [extracellular space] => ADP [cytosol] + Phosphate [cytosol] + H+ [cytosol] + Vitamin B12 [cytosol]. Vitamin ABC transport, encoded by CFNIH1_RS16420 and CFNIH1_RS10320 and CFNIH1_RS16410.
- H2O [cytosol] + ATP [cytosol] + gly-glu-L [extracellular space] => ADP [cytosol] + Phosphate [cytosol] + H+ [cytosol] + gly-glu-L [cytosol]. Dipeptide transport via ABC system (gly-glu), encoded by CFNIH1_RS19040 or (CFNIH1_RS19050 and CFNIH1_RS21875) or CFNIH1_RS19045 or (CFNIH1_RS17580 and CFNIH1_RS05250 and CFNIH1_RS17865) or (CFNIH1_RS12185 and CFNIH1_RS19060 and CFNIH1_RS14725).
- H+ [extracellular space] + L-Valine [extracellular space] <=> H+ [cytosol] + L-Valine [cytosol]. L-valine transport in via proton symport, encoded by CFNIH1_RS11890.
- H2O [cytosol] + ATP [cytosol] + Ala-Gln [extracellular space] => ADP [cytosol] + Phosphate [cytosol] + H+ [cytosol] + Ala-Gln [cytosol]. oligopeptide-transporting ATPase (EC 3.6.3.23, 3.A.1.5.-), encoded by CFNIH1_RS19040 or (CFNIH1_RS19050 and CFNIH1_RS21875) or CFNIH1_RS19045 or (CFNIH1_RS17580 and CFNIH1_RS05250 and CFNIH1_RS17865) or (CFNIH1_RS12185 and CFNIH1_RS19060 and CFNIH1_RS14725).
- H+ [extracellular space] + Uracil [extracellular space] <=> H+ [cytosol] + Uracil [cytosol]. Uracil permease (EC 2.A.40.-.-), encoded by CFNIH1_RS23475.
- H2O [cytosol] + ATP [cytosol] + met-L-ala-L [extracellular space] => ADP [cytosol] + Phosphate [cytosol] + H+ [cytosol] + met-L-ala-L [cytosol]. Dipeptide transport via ABC system (met-ala) (EC 3.A.1.5.-), encoded by CFNIH1_RS19040 or (CFNIH1_RS19050 and CFNIH1_RS21875) or CFNIH1_RS19045 or (CFNIH1_RS17580 and CFNIH1_RS05250 and CFNIH1_RS17865) or (CFNIH1_RS12185 and CFNIH1_RS19060 and CFNIH1_RS14725).
- H2O [cytosol] + ATP [cytosol] + gly-asn-L [extracellular space] => ADP [cytosol] + Phosphate [cytosol] + H+ [cytosol] + gly-asn-L [cytosol]. Dipeptide transport via ABC system (gly-asn) (EC 3.A.1.5.-), encoded by CFNIH1_RS19040 or (CFNIH1_RS19050 and CFNIH1_RS21875) or CFNIH1_RS19045 or (CFNIH1_RS17580 and CFNIH1_RS05250 and CFNIH1_RS17865) or (CFNIH1_RS12185 and CFNIH1_RS19060 and CFNIH1_RS14725).
- H+ [extracellular space] + ocdca [extracellular space] <=> H+ [cytosol] + ocdca [cytosol]. Octadecanoate transport via proton symport, encoded by CFNIH1_RS22870.
- H2O [cytosol] + ATP [cytosol] + Ala-His [extracellular space] => ADP [cytosol] + Phosphate [cytosol] + H+ [cytosol] + Ala-His [cytosol]. oligopeptide-transporting ATPase (EC 3.6.3.23, 3.A.1.5.-), encoded by CFNIH1_RS19040 or (CFNIH1_RS19050 and CFNIH1_RS21875) or CFNIH1_RS19045 or (CFNIH1_RS17580 and CFNIH1_RS05250 and CFNIH1_RS17865) or (CFNIH1_RS12185 and CFNIH1_RS19060 and CFNIH1_RS14725).
- L-Phenylalanine [extracellular space] + H+ [extracellular space] <=> L-Phenylalanine [cytosol] + H+ [cytosol]. PHEt6 (EC 2.A.3.1.-), encoded by CFNIH1_RS10105 and CFNIH1_RS12770.
- CO2 [extracellular space] <=> CO2 [cytosol]. CO2 transporter via diffusion, no gene assigned.
- 4-Hydroxy-benzylalcohol [cytosol] => 4-Hydroxy-benzylalcohol [extracellular space]. transport of 4-hydroxybenzyl alcohol [extraorganism-cytosol](passive), no gene assigned.
- H2O [cytosol] + ATP [cytosol] + Cu2+ [extracellular space] => ADP [cytosol] + Phosphate [cytosol] + Cu2+ [cytosol] + H+ [cytosol]. Copper transport via ABC system, encoded by CFNIH1_RS12400 and CFNIH1_RS01950 and CFNIH1_RS04915.
- H2O [cytosol] + ATP [cytosol] + Cu2+ [cytosol] => ADP [cytosol] + Phosphate [cytosol] + Cu2+ [extracellular space] + H+ [cytosol]. Copper-transporting ATPase (EC 3.6.3.-, 3.6.3.4, 3.A.3.-.-), encoded by CFNIH1_RS12400 and CFNIH1_RS01950 and CFNIH1_RS04915.
- H2O [cytosol] + ATP [cytosol] + Mg [extracellular space] => ADP [cytosol] + Phosphate [cytosol] + H+ [cytosol] + Mg [cytosol]. Mg2+-importing ATPase (EC 3.6.3.2, 7.2.2.m), no gene assigned.
- Mg [cytosol] <=> Mg [extracellular space]. magnesium transport in/out via permease (no H+) (EC 1.A.35.-.-), encoded by CFNIH1_RS03725.
- L-Proline [cytosol] <=> L-Proline [extracellular space]. EX_pro_L_e, encoded by CFNIH1_RS09620 and CFNIH1_RS08125.
- H+ [extracellular space] + L-Proline [extracellular space] <=> H+ [cytosol] + L-Proline [cytosol]. L-proline transport in via proton symport, encoded by CFNIH1_RS09620 and CFNIH1_RS08125.

Genes: CFNIH1_RS00285, CFNIH1_RS01765, CFNIH1_RS08865, CFNIH1_RS13100, CFNIH1_RS12470, CFNIH1_RS10510, CFNIH1_RS12480, CFNIH1_RS16655, CFNIH1_RS10505, CFNIH1_RS16650, CFNIH1_RS06235, CFNIH1_RS12400, CFNIH1_RS01950, CFNIH1_RS04915, CFNIH1_RS08570, CFNIH1_RS09605, CFNIH1_RS19040, CFNIH1_RS19050, CFNIH1_RS21875, CFNIH1_RS19045, CFNIH1_RS17580, CFNIH1_RS05250, CFNIH1_RS17865, CFNIH1_RS12185, CFNIH1_RS19060, CFNIH1_RS14725, CFNIH1_RS05045, CFNIH1_RS22985, CFNIH1_RS23145, CFNIH1_RS22430, CFNIH1_RS11890, CFNIH1_RS17630, CFNIH1_RS12220, CFNIH1_RS17175, CFNIH1_RS14545, CFNIH1_RS14535, CFNIH1_RS14530, CFNIH1_RS00315, CFNIH1_RS06360, CFNIH1_RS12120, CFNIH1_RS12110, CFNIH1_RS12105, CFNIH1_RS12115, CFNIH1_RS17090, CFNIH1_RS13605, CFNIH1_RS17095, CFNIH1_RS13610, CFNIH1_RS17940, CFNIH1_RS17945, CFNIH1_RS11405, CFNIH1_RS11400, CFNIH1_RS13500, CFNIH1_RS14280, CFNIH1_RS14275, CFNIH1_RS22870, CFNIH1_RS00915, CFNIH1_RS02760, CFNIH1_RS05220, CFNIH1_RS18300, CFNIH1_RS10295, CFNIH1_RS10285, CFNIH1_RS10290, CFNIH1_RS07955, CFNIH1_RS05835, CFNIH1_RS12535, CFNIH1_RS12525, CFNIH1_RS16420, CFNIH1_RS10320, CFNIH1_RS16410, CFNIH1_RS03265, CFNIH1_RS09290, CFNIH1_RS01295, CFNIH1_RS02295, CFNIH1_RS07100, CFNIH1_RS00960, CFNIH1_RS00955, CFNIH1_RS06710, CFNIH1_RS08000, CFNIH1_RS06700, CFNIH1_RS06695, CFNIH1_RS08005, CFNIH1_RS23690, CFNIH1_RS06705, CFNIH1_RS19960, CFNIH1_RS07640, CFNIH1_RS09135, CFNIH1_RS02945, CFNIH1_RS10105, CFNIH1_RS09620, CFNIH1_RS08125, CFNIH1_RS09650, CFNIH1_RS11370, CFNIH1_RS00875, CFNIH1_RS02815, CFNIH1_RS03725, CFNIH1_RS23015, CFNIH1_RS23960, CFNIH1_RS23295, CFNIH1_RS06565, CFNIH1_RS22310, CFNIH1_RS14475, CFNIH1_RS25755, CFNIH1_RS20400, CFNIH1_RS00685, CFNIH1_RS00675, CFNIH1_RS00690, CFNIH1_RS00680, CFNIH1_RS23475, CFNIH1_RS12770